A KEGG organism pathway
Organism: Entomomonas sp. E2T0 (Prokaryotes > Bacteria > other Gammaproteobacteria > Entomomonas)
Genes are placed on KEGG's reference pathway by orthology. The organism may not use every step.
Only part of this genome's gene assignments is listed here.

## Reaction sequence 1
1) Acetyl-[acyl-carrier protein] + Malonyl-[acyl-carrier protein] => Acetoacetyl-[acp]. Acetyl-[acyl-carrier protein] + Malonyl-[acyl-carrier protein] <=> Acetoacetyl-[acp] + CO2 + Acyl-carrier protein (R04355, EC 2.3.1.179, 2.3.1.41). Catalysed by 3-oxoacyl-[acyl-carrier-protein] synthase I: fabB (MTZ49_14620); 3-oxoacyl-[acyl-carrier-protein] synthase II: fabF (MTZ49_10365).
2) Acetoacetyl-[acp] => (3R)-3-Hydroxybutanoyl-[acyl-carrier protein]. (3R)-3-Hydroxybutanoyl-[acyl-carrier protein] + NADP+ <=> Acetoacetyl-[acp] + NADPH + H+ (R04533, EC 1.1.1.100). Catalysed by 3-oxoacyl-[acyl-carrier protein] reductase: fabG (MTZ49_10355).
3) (3R)-3-Hydroxybutanoyl-[acyl-carrier protein] => But-2-enoyl-[acyl-carrier protein]. (3R)-3-Hydroxybutanoyl-[acyl-carrier protein] <=> But-2-enoyl-[acyl-carrier protein] + H2O (R04428, EC 4.2.1.59). Catalysed by 3-hydroxyacyl-[acyl-carrier protein] dehydratase / trans-2-decenoyl-[acyl-carrier protein] isomerase: fabA (MTZ49_14615); 3-hydroxyacyl-[acyl-carrier-protein] dehydratase: fabZ (MTZ49_04365).
4) But-2-enoyl-[acyl-carrier protein] => Butyryl-[acp]. Butyryl-[acp] + NAD+ <=> But-2-enoyl-[acyl-carrier protein] + NADH + H+ (R04429, EC 1.3.1.9). Catalysed by enoyl-[acyl-carrier protein] reductase I: fabI (MTZ49_04400). Alternatively: Butyryl-[acp] + NADP+ <=> But-2-enoyl-[acyl-carrier protein] + NADPH + H+ (R04430, EC 1.3.1.10). Catalysed by enoyl-[acyl-carrier protein] reductase I: fabI.
5) Butyryl-[acp] + Malonyl-[acyl-carrier protein] => 3-Oxohexanoyl-[acp]. Butyryl-[acp] + Malonyl-[acyl-carrier protein] <=> 3-Oxohexanoyl-[acp] + CO2 + Acyl-carrier protein (R04952, EC 2.3.1.179, 2.3.1.41). Catalysed by 3-oxoacyl-[acyl-carrier-protein] synthase I: fabB; 3-oxoacyl-[acyl-carrier-protein] synthase II: fabF.
6) 3-Oxohexanoyl-[acp] => (3R)-3-Hydroxyhexanoyl-[acyl-carrier protein]. (3R)-3-Hydroxyhexanoyl-[acyl-carrier protein] + NADP+ <=> 3-Oxohexanoyl-[acp] + NADPH + H+ (R04953, EC 1.1.1.100). Catalysed by 3-oxoacyl-[acyl-carrier protein] reductase: fabG.
7) (3R)-3-Hydroxyhexanoyl-[acyl-carrier protein] => trans-Hex-2-enoyl-[acp]. (3R)-3-Hydroxyhexanoyl-[acyl-carrier protein] <=> trans-Hex-2-enoyl-[acp] + H2O (R04954, EC 4.2.1.59). Catalysed by 3-hydroxyacyl-[acyl-carrier protein] dehydratase / trans-2-decenoyl-[acyl-carrier protein] isomerase: fabA; 3-hydroxyacyl-[acyl-carrier-protein] dehydratase: fabZ.
8) trans-Hex-2-enoyl-[acp] => Hexanoyl-[acp]. Hexanoyl-[acp] + NAD+ <=> trans-Hex-2-enoyl-[acp] + NADH + H+ (R04955, EC 1.3.1.9). Catalysed by enoyl-[acyl-carrier protein] reductase I: fabI. Alternatively: Hexanoyl-[acp] + NADP+ <=> trans-Hex-2-enoyl-[acp] + NADPH + H+ (R04956, EC 1.3.1.10). Catalysed by enoyl-[acyl-carrier protein] reductase I: fabI.
9) Hexanoyl-[acp] + Malonyl-[acyl-carrier protein] => 3-Oxooctanoyl-[acp]. Hexanoyl-[acp] + Malonyl-[acyl-carrier protein] <=> 3-Oxooctanoyl-[acp] + CO2 + Acyl-carrier protein (R04957, EC 2.3.1.179, 2.3.1.41). Catalysed by 3-oxoacyl-[acyl-carrier-protein] synthase I: fabB; 3-oxoacyl-[acyl-carrier-protein] synthase II: fabF.
10) 3-Oxooctanoyl-[acp] => (3R)-3-Hydroxyoctanoyl-[acyl-carrier protein]. (3R)-3-Hydroxyoctanoyl-[acyl-carrier protein] + NADP+ <=> 3-Oxooctanoyl-[acp] + NADPH + H+ (R04536, EC 1.1.1.100). Catalysed by 3-oxoacyl-[acyl-carrier protein] reductase: fabG.
11) (3R)-3-Hydroxyoctanoyl-[acyl-carrier protein] => trans-Oct-2-enoyl-[acp]. (3R)-3-Hydroxyoctanoyl-[acyl-carrier protein] <=> trans-Oct-2-enoyl-[acp] + H2O (R04537, EC 4.2.1.59). Catalysed by 3-hydroxyacyl-[acyl-carrier protein] dehydratase / trans-2-decenoyl-[acyl-carrier protein] isomerase: fabA; 3-hydroxyacyl-[acyl-carrier-protein] dehydratase: fabZ.
12) trans-Oct-2-enoyl-[acp] => Octanoyl-[acp]. Octanoyl-[acp] + NAD+ <=> trans-Oct-2-enoyl-[acp] + NADH + H+ (R04958, EC 1.3.1.9). Catalysed by enoyl-[acyl-carrier protein] reductase I: fabI. Alternatively: Octanoyl-[acp] + NADP+ <=> trans-Oct-2-enoyl-[acp] + NADPH + H+ (R04959, EC 1.3.1.10). Catalysed by enoyl-[acyl-carrier protein] reductase I: fabI.
13) Octanoyl-[acp] + Malonyl-[acyl-carrier protein] => 3-Oxodecanoyl-[acp]. Octanoyl-[acp] + Malonyl-[acyl-carrier protein] <=> 3-Oxodecanoyl-[acp] + CO2 + Acyl-carrier protein (R04960, EC 2.3.1.179, 2.3.1.41). Catalysed by 3-oxoacyl-[acyl-carrier-protein] synthase I: fabB; 3-oxoacyl-[acyl-carrier-protein] synthase II: fabF.
14) 3-Oxodecanoyl-[acp] => (3R)-3-Hydroxydecanoyl-[acyl-carrier protein]. (3R)-3-Hydroxydecanoyl-[acyl-carrier protein] + NADP+ <=> 3-Oxodecanoyl-[acp] + NADPH (R04534, EC 1.1.1.100). Catalysed by 3-oxoacyl-[acyl-carrier protein] reductase: fabG.
15) (3R)-3-Hydroxydecanoyl-[acyl-carrier protein] => trans-Dec-2-enoyl-[acp]. (3R)-3-Hydroxydecanoyl-[acyl-carrier protein] <=> trans-Dec-2-enoyl-[acp] + H2O (R04535, EC 4.2.1.59). Catalysed by 3-hydroxyacyl-[acyl-carrier protein] dehydratase / trans-2-decenoyl-[acyl-carrier protein] isomerase: fabA; 3-hydroxyacyl-[acyl-carrier-protein] dehydratase: fabZ.
16) trans-Dec-2-enoyl-[acp] => Decanoyl-[acp]. Decanoyl-[acp] + NAD+ <=> trans-Dec-2-enoyl-[acp] + NADH + H+ (R04961, EC 1.3.1.9). Catalysed by enoyl-[acyl-carrier protein] reductase I: fabI. Alternatively: Decanoyl-[acp] + NADP+ <=> trans-Dec-2-enoyl-[acp] + NADPH + H+ (R04962, EC 1.3.1.10). Catalysed by enoyl-[acyl-carrier protein] reductase I: fabI.
17) Decanoyl-[acp] + Malonyl-[acyl-carrier protein] => 3-Oxododecanoyl-[acp]. Decanoyl-[acp] + Malonyl-[acyl-carrier protein] <=> 3-Oxododecanoyl-[acp] + CO2 + Acyl-carrier protein (R04963, EC 2.3.1.179, 2.3.1.41). Catalysed by 3-oxoacyl-[acyl-carrier-protein] synthase I: fabB; 3-oxoacyl-[acyl-carrier-protein] synthase II: fabF.
18) 3-Oxododecanoyl-[acp] => (3R)-3-Hydroxydodecanoyl-[acyl-carrier protein]. (3R)-3-Hydroxydodecanoyl-[acyl-carrier protein] + NADP+ <=> 3-Oxododecanoyl-[acp] + NADPH + H+ (R04964, EC 1.1.1.100). Catalysed by 3-oxoacyl-[acyl-carrier protein] reductase: fabG.
19) (3R)-3-Hydroxydodecanoyl-[acyl-carrier protein] => trans-Dodec-2-enoyl-[acp]. (3R)-3-Hydroxydodecanoyl-[acyl-carrier protein] <=> trans-Dodec-2-enoyl-[acp] + H2O (R04965, EC 4.2.1.59). Catalysed by 3-hydroxyacyl-[acyl-carrier protein] dehydratase / trans-2-decenoyl-[acyl-carrier protein] isomerase: fabA; 3-hydroxyacyl-[acyl-carrier-protein] dehydratase: fabZ.
20) trans-Dodec-2-enoyl-[acp] => Dodecanoyl-[acyl-carrier protein]. Dodecanoyl-[acyl-carrier protein] + NAD+ <=> trans-Dodec-2-enoyl-[acp] + NADH + H+ (R04724, EC 1.3.1.9). Catalysed by enoyl-[acyl-carrier protein] reductase I: fabI. Alternatively: Dodecanoyl-[acyl-carrier protein] + NADP+ <=> trans-Dodec-2-enoyl-[acp] + NADPH + H+ (R04725, EC 1.3.1.10). Catalysed by enoyl-[acyl-carrier protein] reductase I: fabI.
21) Dodecanoyl-[acyl-carrier protein] + Malonyl-[acyl-carrier protein] => 3-Oxotetradecanoyl-[acp]. Dodecanoyl-[acyl-carrier protein] + Malonyl-[acyl-carrier protein] <=> 3-Oxotetradecanoyl-[acp] + CO2 + Acyl-carrier protein (R04726, EC 2.3.1.179, 2.3.1.41). Catalysed by 3-oxoacyl-[acyl-carrier-protein] synthase I: fabB; 3-oxoacyl-[acyl-carrier-protein] synthase II: fabF.
22) 3-Oxotetradecanoyl-[acp] => (3R)-3-Hydroxytetradecanoyl-[acyl-carrier protein]. (3R)-3-Hydroxytetradecanoyl-[acyl-carrier protein] + NADP+ <=> 3-Oxotetradecanoyl-[acp] + NADPH + H+ (R04566, EC 1.1.1.100). Catalysed by 3-oxoacyl-[acyl-carrier protein] reductase: fabG.
23) (3R)-3-Hydroxytetradecanoyl-[acyl-carrier protein] => trans-Tetradec-2-enoyl-[acp]. (3R)-3-Hydroxytetradecanoyl-[acyl-carrier protein] <=> trans-Tetradec-2-enoyl-[acp] + H2O (R04568, EC 4.2.1.59). Catalysed by 3-hydroxyacyl-[acyl-carrier protein] dehydratase / trans-2-decenoyl-[acyl-carrier protein] isomerase: fabA; 3-hydroxyacyl-[acyl-carrier-protein] dehydratase: fabZ.
24) trans-Tetradec-2-enoyl-[acp] => Tetradecanoyl-[acp]. Tetradecanoyl-[acp] + NAD+ <=> trans-Tetradec-2-enoyl-[acp] + NADH + H+ (R04966, EC 1.3.1.9). Catalysed by enoyl-[acyl-carrier protein] reductase I: fabI. Alternatively: Tetradecanoyl-[acp] + NADP+ <=> trans-Tetradec-2-enoyl-[acp] + NADPH + H+ (R04967, EC 1.3.1.10). Catalysed by enoyl-[acyl-carrier protein] reductase I: fabI.
25) Tetradecanoyl-[acp] + Malonyl-[acyl-carrier protein] => 3-Oxohexadecanoyl-[acp]. Tetradecanoyl-[acp] + Malonyl-[acyl-carrier protein] <=> 3-Oxohexadecanoyl-[acp] + CO2 + Acyl-carrier protein (R04968, EC 2.3.1.179, 2.3.1.41). Catalysed by 3-oxoacyl-[acyl-carrier-protein] synthase I: fabB; 3-oxoacyl-[acyl-carrier-protein] synthase II: fabF.
26) 3-Oxohexadecanoyl-[acp] => (3R)-3-Hydroxypalmitoyl-[acyl-carrier protein]. (3R)-3-Hydroxypalmitoyl-[acyl-carrier protein] + NADP+ <=> 3-Oxohexadecanoyl-[acp] + NADPH + H+ (R04543, EC 1.1.1.100). Catalysed by 3-oxoacyl-[acyl-carrier protein] reductase: fabG.
27) (3R)-3-Hydroxypalmitoyl-[acyl-carrier protein] => trans-Hexadec-2-enoyl-[acp]. (3R)-3-Hydroxypalmitoyl-[acyl-carrier protein] <=> trans-Hexadec-2-enoyl-[acp] + H2O (R04544, EC 4.2.1.59). Catalysed by 3-hydroxyacyl-[acyl-carrier protein] dehydratase / trans-2-decenoyl-[acyl-carrier protein] isomerase: fabA; 3-hydroxyacyl-[acyl-carrier-protein] dehydratase: fabZ.
28) trans-Hexadec-2-enoyl-[acp] => Hexadecanoyl-[acp]. Hexadecanoyl-[acp] + NAD+ <=> trans-Hexadec-2-enoyl-[acp] + NADH + H+ (R04969, EC 1.3.1.9). Catalysed by enoyl-[acyl-carrier protein] reductase I: fabI. Alternatively: Hexadecanoyl-[acp] + NADP+ <=> trans-Hexadec-2-enoyl-[acp] + NADPH + H+ (R04970, EC 1.3.1.10). Catalysed by enoyl-[acyl-carrier protein] reductase I: fabI.

## Reaction sequence 2 (genes listed for only part of it)
1) Acetyl-CoA => Malonyl-CoA. ATP + Acetyl-CoA + HCO3- <=> ADP + Orthophosphate + Malonyl-CoA (R00742, EC 6.4.1.2). Catalysed by acetyl-CoA carboxylase, biotin carboxylase subunit: accC (MTZ49_00030); acetyl-CoA carboxylase carboxyl transferase subunit alpha: MTZ49_05610; acetyl-CoA carboxylase carboxyl transferase subunit beta: accD (MTZ49_10510); acetyl-CoA carboxylase biotin carboxyl carrier protein: accB (MTZ49_00035).
2) Malonyl-CoA => Malonyl-[acyl-carrier protein]. Malonyl-CoA + Acyl-carrier protein <=> CoA + Malonyl-[acyl-carrier protein] (R01626, EC 2.3.1.39). Catalysed by [acyl-carrier-protein] S-malonyltransferase: fabD (MTZ49_10350).
3) From the substrate of step 1: Acetyl-CoA => Acetyl-[acyl-carrier protein]. Reaction R01624.
4) Acetyl-[acyl-carrier protein] + Malonyl-[acyl-carrier protein] => Acetoacetyl-[acp]. Reaction R04355 (fabB, fabF), as in step 1 of reaction sequence 1.

## Further reactions
* trans-Hexadec-2-enoyl-CoA <=> (S)-3-Hydroxyhexadecanoyl-CoA. (S)-3-Hydroxyhexadecanoyl-CoA <=> trans-Hexadec-2-enoyl-CoA + H2O (R04738, EC 4.2.1.17). Catalysed by 3-hydroxyacyl-CoA dehydrogenase / enoyl-CoA hydratase / 3-hydroxybutyryl-CoA epimerase / enoyl-CoA isomerase: fadB (MTZ49_14590).
* (S)-3-Hydroxyhexadecanoyl-CoA <=> 3-Oxopalmitoyl-CoA. (S)-3-Hydroxyhexadecanoyl-CoA + NAD+ <=> 3-Oxopalmitoyl-CoA + NADH + H+ (R04737, EC 1.1.1.35). Catalysed by 3-hydroxyacyl-CoA dehydrogenase / enoyl-CoA hydratase / 3-hydroxybutyryl-CoA epimerase / enoyl-CoA isomerase: fadB.
* trans-Tetradec-2-enoyl-CoA <=> (S)-3-Hydroxytetradecanoyl-CoA. (S)-3-Hydroxytetradecanoyl-CoA <=> trans-Tetradec-2-enoyl-CoA + H2O (R04740, EC 4.2.1.17). Catalysed by 3-hydroxyacyl-CoA dehydrogenase / enoyl-CoA hydratase / 3-hydroxybutyryl-CoA epimerase / enoyl-CoA isomerase: fadB.
* (S)-3-Hydroxytetradecanoyl-CoA <=> 3-Oxotetradecanoyl-CoA. (S)-3-Hydroxytetradecanoyl-CoA + NAD+ <=> 3-Oxotetradecanoyl-CoA + NADH (R04739, EC 1.1.1.35). Catalysed by 3-hydroxyacyl-CoA dehydrogenase / enoyl-CoA hydratase / 3-hydroxybutyryl-CoA epimerase / enoyl-CoA isomerase: fadB.
* 2-trans-Dodecenoyl-CoA <=> (S)-3-Hydroxydodecanoyl-CoA. (S)-3-Hydroxydodecanoyl-CoA <=> 2-trans-Dodecenoyl-CoA + H2O (R04170, EC 4.2.1.17). Catalysed by 3-hydroxyacyl-CoA dehydrogenase / enoyl-CoA hydratase / 3-hydroxybutyryl-CoA epimerase / enoyl-CoA isomerase: fadB.
* (S)-3-Hydroxydodecanoyl-CoA <=> 3-Oxododecanoyl-CoA. (S)-3-Hydroxydodecanoyl-CoA + NAD+ <=> 3-Oxododecanoyl-CoA + NADH + H+ (R04741, EC 1.1.1.35). Catalysed by 3-hydroxyacyl-CoA dehydrogenase / enoyl-CoA hydratase / 3-hydroxybutyryl-CoA epimerase / enoyl-CoA isomerase: fadB.
* trans-Dec-2-enoyl-CoA <=> (S)-Hydroxydecanoyl-CoA. (S)-Hydroxydecanoyl-CoA <=> trans-Dec-2-enoyl-CoA + H2O (R04744, EC 4.2.1.17). Catalysed by 3-hydroxyacyl-CoA dehydrogenase / enoyl-CoA hydratase / 3-hydroxybutyryl-CoA epimerase / enoyl-CoA isomerase: fadB.
* trans-Oct-2-enoyl-CoA <=> (S)-3-Hydroxyoctanoyl-CoA. (S)-3-Hydroxyoctanoyl-CoA <=> trans-Oct-2-enoyl-CoA + H2O (R04746, EC 4.2.1.17). Catalysed by 3-hydroxyacyl-CoA dehydrogenase / enoyl-CoA hydratase / 3-hydroxybutyryl-CoA epimerase / enoyl-CoA isomerase: fadB.
* (S)-3-Hydroxyoctanoyl-CoA <=> 3-Oxooctanoyl-CoA. (S)-3-Hydroxyoctanoyl-CoA + NAD+ <=> 3-Oxooctanoyl-CoA + NADH + H+ (R04745, EC 1.1.1.35). Catalysed by 3-hydroxyacyl-CoA dehydrogenase / enoyl-CoA hydratase / 3-hydroxybutyryl-CoA epimerase / enoyl-CoA isomerase: fadB.
* trans-Hex-2-enoyl-CoA <=> (S)-Hydroxyhexanoyl-CoA. (S)-Hydroxyhexanoyl-CoA <=> trans-Hex-2-enoyl-CoA + H2O (R04749, EC 4.2.1.17). Catalysed by 3-hydroxyacyl-CoA dehydrogenase / enoyl-CoA hydratase / 3-hydroxybutyryl-CoA epimerase / enoyl-CoA isomerase: fadB.
* (S)-Hydroxyhexanoyl-CoA <=> 3-Oxohexanoyl-CoA. (S)-Hydroxyhexanoyl-CoA + NAD+ <=> 3-Oxohexanoyl-CoA + NADH + H+ (R04748, EC 1.1.1.35). Catalysed by 3-hydroxyacyl-CoA dehydrogenase / enoyl-CoA hydratase / 3-hydroxybutyryl-CoA epimerase / enoyl-CoA isomerase: fadB.
* 3-Oxohexanoyl-CoA <=> Butanoyl-CoA + Acetyl-CoA. Acetyl-CoA + Butanoyl-CoA <=> CoA + 3-Oxohexanoyl-CoA (R01177, EC 2.3.1.9). Catalysed by acetyl-CoA C-acetyltransferase: MTZ49_06775.
* Crotonoyl-CoA <=> (S)-3-Hydroxybutanoyl-CoA. (S)-3-Hydroxybutanoyl-CoA <=> Crotonoyl-CoA + H2O (R03026, EC 4.2.1.17). Catalysed by 3-hydroxyacyl-CoA dehydrogenase / enoyl-CoA hydratase / 3-hydroxybutyryl-CoA epimerase / enoyl-CoA isomerase: fadB.
* (S)-3-Hydroxybutanoyl-CoA <=> Acetoacetyl-CoA. (S)-3-Hydroxybutanoyl-CoA + NAD+ <=> Acetoacetyl-CoA + NADH + H+ (R01975, EC 1.1.1.35). Catalysed by 3-hydroxyacyl-CoA dehydrogenase / enoyl-CoA hydratase / 3-hydroxybutyryl-CoA epimerase / enoyl-CoA isomerase: fadB.
* Acetoacetyl-CoA <=> Acetyl-CoA. 2 Acetyl-CoA <=> CoA + Acetoacetyl-CoA (R00238, EC 2.3.1.9). Catalysed by acetyl-CoA C-acetyltransferase: MTZ49_06775.
* Hexadecanoic acid => Palmitoyl-CoA. ATP + Hexadecanoic acid + CoA <=> AMP + Palmitoyl-CoA + Diphosphate (R01280, EC 6.2.1.3). Catalysed by long-chain-fatty-acid---CoA ligase: MTZ49_12465.
* Hexadecanoyl-[acp] => 3-Oxostearoyl-[acp]. Hexadecanoyl-[acp] + Malonyl-[acyl-carrier protein] <=> 3-Oxostearoyl-[acp] + Acyl-carrier protein + CO2 (R07762, EC 2.3.1.179, 2.3.1.41). Catalysed by 3-oxoacyl-[acyl-carrier-protein] synthase I: fabB; 3-oxoacyl-[acyl-carrier-protein] synthase II: fabF.
* 3-Oxostearoyl-[acp] => (3R)-3-Hydroxyoctadecanoyl-[acyl-carrier protein]. 3-Oxostearoyl-[acp] + NADPH + H+ <=> (3R)-3-Hydroxyoctadecanoyl-[acyl-carrier protein] + NADP+ (R07763, EC 1.1.1.100). Catalysed by 3-oxoacyl-[acyl-carrier protein] reductase: fabG.
* (3R)-3-Hydroxyoctadecanoyl-[acyl-carrier protein] => (2E)-Octadecenoyl-[acp]. (3R)-3-Hydroxyoctadecanoyl-[acyl-carrier protein] <=> (2E)-Octadecenoyl-[acp] + H2O (R07764, EC 2.3.1.-, 4.2.1.-). Catalysed by 3-hydroxyacyl-[acyl-carrier-protein] dehydratase: fabZ.
* (2E)-Octadecenoyl-[acp] => Octadecanoyl-[acyl-carrier protein]. (2E)-Octadecenoyl-[acp] + NADH + H+ <=> Octadecanoyl-[acyl-carrier protein] + NAD+ (R07765, EC 1.3.1.9). Catalysed by enoyl-[acyl-carrier protein] reductase I: fabI.

Name of this pathway: Fatty acid metabolism - Entomomonas sp. E2T0
KEGG pathway ento01212
Class: Pathway map

## Modules complete in this genome
* beta-Oxidation, acyl-CoA synthesis (M00086)
* Fatty acid biosynthesis, elongation (M00083)
